One subsystem of AGORA2 Blautia torques ERR2221189, a genome-scale metabolic model of Blautia torques ERR2221189, version 2.01: 9 reactions and 10 genes.

- L-aspartate + ATP -> 4-Phospho-L-aspartate + ADP in the cytosol. aspartate kinase, irreversible, encoded by ERR2221189.contigs.RAST.CDS.682.
- L-Aspartate 4-semialdehyde + NADP+ + phosphate <-> 4-Phospho-L-aspartate + H+ + NADPH in the cytosol. aspartate-semialdehyde dehydrogenase (EC 1.2.1.11), encoded by ERR2221189.contigs.RAST.CDS.1849.
- L-serine + 5,6,7,8-Tetrahydrofolate <-> Glycine + H2O + 5,10-Methylenetetrahydrofolate in the cytosol. Glycine Hydroxymethyltransferase, Reversible (EC 2.1.2.1), encoded by ERR2221189.contigs.RAST.CDS.476.
- L-homoserine + NAD+ <-> L-Aspartate 4-semialdehyde + H+ + NADH in the cytosol. homoserine dehydrogenase (NADH) (EC 1.1.1.3), encoded by ERR2221189.contigs.RAST.CDS.1584 or ERR2221189.contigs.RAST.CDS.548.
- L-homoserine + NADP+ <-> L-Aspartate 4-semialdehyde + H+ + NADPH in the cytosol. homoserine dehydrogenase (NADPH) (EC 1.1.1.3), encoded by ERR2221189.contigs.RAST.CDS.1584 or ERR2221189.contigs.RAST.CDS.548.
- 3-Phospho-D-glycerate + NAD+ <-> 3-phosphonatooxypyruvate(3-) + H+ + NADH in the cytosol. 3-Phospho-D-glycerateNAD+ 2-oxidoreductase (EC 1.1.1.95), encoded by ERR2221189.contigs.RAST.CDS.1420 or ERR2221189.contigs.RAST.CDS.782.
- 3-phosphonatooxypyruvate(3-) + L-glutamate -> 2-Oxoglutarate + O-Phospho-L-serine in the cytosol. Phosphoserine Transaminase (EC 2.6.1.52), encoded by ERR2221189.contigs.RAST.CDS.781.
- H2O + O-phosphonato-L-homoserine(2-) -> phosphate + L-threonine in the cytosol. Threonine Synthase (EC 4.2.3.1), encoded by ERR2221189.contigs.RAST.CDS.1853.
- L-threonine -> 2-Oxobutanoate + Ammonium in the cytosol. L-Threonine Deaminase (EC 4.3.1.19), encoded by ERR2221189.contigs.RAST.CDS.798.

Subsystem: Glycine, serine, alanine, and threonine metabolism